Model Exported from COBRA Toolbox (emilpaulitz/PCM): Reactions with no subsystem (part 1 of 2)
Organism: an organism or community that the file does not name
253 reactions and 423 genes.

- NADP+ + Malate <=> NADPH + Oxaloacetate + H+, proton in the chloroplast. (S)-malate:NADP+ oxidoreductase (EC 1.1.1.82), encoded by ATYo_0_5G57020.
- Oxaloacetate + Arogenate <=> Aspartate + Prephenate in the chloroplast. L-arogenate:2-oxoglutarate aminotransferase (EC 2.6.1.57, 2.6.1.78), encoded by At2g22250. Imported from aragem model, gpr from Uniprot
- Guanosine triphosphate + Aspartate + Inosine 5-Monophosphate => Orthophosphate + Guanosine diphosphate + 2 H+, proton + adenylo-succinate in the chloroplast. IMP_L-Aspartate ligase (EC 6.3.4.4), encoded by ATYo_0_3G52510.
- NAD+ + 2 Glutathione <=> NADH + H+, proton + Glutathione disulfide in the chloroplast. glutathione:NAD+ oxidoreductase (EC 1.8.1.7), encoded by ATYo_0_3G49730.
- NADPH + H+, proton + Glutathione disulfide => NADP+ + 2 Glutathione in the chloroplast. glutathione:NADP+ oxidoreductase (EC 1.8.1.7), encoded by ATYo_0_3G49730.
- 2 Glutathione + Adenosine 5-phosphosulfate => Adenosine 5-monophosphate + 2 H+, proton + Sulfite + Glutathione disulfide in the chloroplast. APS reductase (EC 1.8.4.9), encoded by ATYo_0_1G55260 or ATYo_0_4G14310 or ATYo_0_4G29340.
- Adenosine 5-triphosphate + Adenosine 5-monophosphate <=> 2 Adenosine 5-diphosphate in the chloroplast. ATP:AMP phosphotransferase (EC 2.7.4.3), encoded by ATYo_0_5G35790.
- Adenosine 5-triphosphate + H+, proton + IDP <=> Adenosine 5-diphosphate + ITP in the chloroplast. ATP:IDP phosphotransferase (EC 2.7.4.6), encoded by ATYo_0_5G61860.
- Adenosine 5-triphosphate + Carbamate <=> Adenosine 5-diphosphate + H+, proton + Carbamoyl phosphate in the chloroplast. ATP:carbamate phosphotransferase (EC 6.3.5.5), encoded by ATYo_0_1G36900 or ATYo_0_3G36730.
- Adenosine 5-triphosphate + 3-Phosphoglycerate <=> Adenosine 5-diphosphate + 3-Phospho-D-glyceroyl phosphate in the chloroplast. ATP:3-phospho-D-glycerate 1-phosphotransferase (EC 2.7.2.3), encoded by ATYo_0_1G51650 or ATYo_0_3G21610.
- Adenosine 5-triphosphate + Uridine 5-phosphate <=> Adenosine 5-diphosphate + Uridine diphosphate in the chloroplast. ATP:UMP phosphotransferase (EC 2.7.4.14, 2.7.4.22), encoded by At3g18680.
- Adenosine 5-triphosphate + H+, proton + dTDP <=> Adenosine 5-diphosphate + dTTP in the chloroplast. ATP:dTDP phosphotransferase (EC 2.7.4.6), encoded by At4g11010 or At5g63310 or At4g23900.
- Adenosine 5-triphosphate + H+, proton + dCDP <=> Adenosine 5-diphosphate + dCTP in the chloroplast. ATP:dCDP phosphotransferase (EC 2.7.4.6), encoded by At4g11010 or At5g63310 or At4g23900.
- Adenosine 5-triphosphate + dUDP <=> Adenosine 5-diphosphate + dUTP in the chloroplast. ATP:dUDP phosphotransferase (EC 2.7.4.6), encoded by At4g11010 or At5g63310 or At4g23900.
- Adenosine 5-triphosphate + GMP <=> Adenosine 5-diphosphate + Guanosine diphosphate + 2 H+, proton in the chloroplast. ATP:GMP phosphotransferase (EC 2.7.4.8), encoded by At3g06200. Imported from aragem model, gpr from Uniprot
- Adenosine 5-triphosphate + Cytidine 5-monophosphate <=> Adenosine 5-diphosphate + CDP in the chloroplast. ATP:CMP phosphotransferase (EC 2.7.4.14, 2.7.4.25), encoded by A0A699GDF5. Imported from aragem model, gpr from Uniprot
- Adenosine 5-diphosphate + H+, proton + Sucrose <=> ADP-Glucose + D-Fructose in the chloroplast. ADP-glucose:D-fructose 2-alpha-D-glucosyltransferase (EC 2.4.1.13), encoded by At5g49190. Evidence and GPR from Uniprot or BRENDA
- Adenosine 5-diphosphate + Thioredoxin => H2O, water + dADP + Thioredoxin disulfide in the chloroplast. 2'-deoxyadenosine 5'-diphosphate:oxidized-thioredoxin 2'-oxidoreductase (EC 1.17.4.1), no gene assigned. Evidence and GPR from Uniprot or BRENDA
- H2O, water + Fructose 1,6-bisphosphate => Orthophosphate + 2 H+, proton + D-Fructose 6-phosphate in the chloroplast. D-Fructose-1,6-bisphosphate 1-phosphohydrolase (EC 3.1.3.11), encoded by ATYo_0_3G49160.
- Guanosine diphosphate + Phosphoenolpyruvate + H+, proton => Pyruvate + Guanosine triphosphate in the chloroplast. GTP:pyruvate 2-O-phosphotransferase (EC 2.7.1.40), encoded by (ATYo_0_1G39180 and ATYo_0_3G32130) or (ATYo_0_3G32130 and ATYo_0_5G51760).
- Pyruvate + H+, proton + (R)-N6-lipoyl-L-lysyl-[protein] => CO2, carbon dioxide + (R)-N6-(S8-acetyldihydrolipoyl)-L-lysine residue in the chloroplast. pyruvate:[dihydrolipoyllysine-residue acetyltransferase]-lipoyllysine 2-oxidoreductase (decarboxylating, acceptor-acetylating) (EC 1.2.4.1), encoded by ATYo_0_1G10090 or ATYo_0_1G37120 or ATYo_0_2G33220.
- H+, proton + Prephenate <=> H2O, water + CO2, carbon dioxide + Phenylpyruvate in the chloroplast. prephenate hydro-lyase (decarboxylating; phenylpyruvate-forming) (EC 4.2.1.91, 4.2.1.51), encoded by ATYo_0_1G17220 or ATYo_0_2G26870 or ATYo_0_3G16960 or ATYo_0_5G29380.
- H2O, water + Inosine 5-Monophosphate <=> 5-Formamidoimidazole-4-carboxamide ribotide in the chloroplast. IMP 1,2-hydrolase (decyclizing) (EC 3.5.4.10), encoded by ATYo_0_2G33650.
- H2O, water + 5,10-Methenyltetrahydrofolate <=> H+, proton + 10-Formyltetrahydrofolate in the chloroplast. 5,10-Methenyltetrahydrofolate 5-hydrolase (decyclizing) (EC 3.5.4.9), encoded by ATYo_0_4G10660.
- Phosphoenolpyruvate + H+, proton + CDP => Pyruvate + Cytidine triphosphate in the chloroplast. CTP:pyruvate 2-O-phosphotransferase (EC 2.7.1.40), encoded by (ATYo_0_1G39180 and ATYo_0_3G32130) or (ATYo_0_3G32130 and ATYo_0_5G51760).
- ThPP, Thiamine pyrophosphate + 2-Acetolactate <=> Pyruvate + 2-(alpha-Hydroxyethyl)thiamine diphosphate in the chloroplast. 2-Acetolactate pyruvate-lyase (carboxylating) (EC 2.2.1.6), encoded by ATYo_0_3G43890.
- Pyruvate + ThPP, Thiamine pyrophosphate + H+, proton => CO2, carbon dioxide + 2-(alpha-Hydroxyethyl)thiamine diphosphate in the chloroplast. AL synthase (EC 2.2.1.6, 1.2.4.1), encoded by ATYo_0_3G43890.
- H+, proton + 2-Oxobutanoate + 2-(alpha-Hydroxyethyl)thiamine diphosphate <=> ThPP, Thiamine pyrophosphate + (S)-2-Aceto-2-hydroxybutanoate in the chloroplast. (S)-2-Aceto-2-hydroxybutanoate pyruvate-lyase (carboxylating) (EC 2.2.1.6), encoded by ATYo_0_3G43890.
- H+, proton + 5-amino-1-(5-phosphonato-D-ribosyl)imidazolium-4-carboxylate <=> CO2, carbon dioxide + 5-Aminoimidazole ribonucleotide in the chloroplast. 1-(5-phospho-D-ribosyl)-5-amino-4-imidazolecarboxylate carboxy-lyase (EC 4.1.1.21), encoded by ATYo_0_2G36170.
- H+, proton + Bicarbonate <=> H2O, water + CO2, carbon dioxide in the chloroplast. carbonate hydro-lyase (carbon-dioxide-forming) (EC 4.2.1.1), encoded by ATYo_0_3G10570.
- H2O, water + Phosphoenolpyruvate + Erythrose 4-phosphate <=> Orthophosphate + 3-Deoxy-D-arabino-heptulosonate-7-phosphate in the chloroplast. Phosphoenolpyruvate:D-erythrose-4-phosphate C-(1-carboxyvinyl)transferase (phosphate hydrolysing, 2-carboxy-2-oxoethyl-forming) (EC 2.5.1.54), encoded by ATYo_0_1G31010 or ATYo_0_4G40930 or ATYo_0_4G47360.
- 3-Deoxy-D-arabino-heptulosonate-7-phosphate => Orthophosphate + 3-Dehydroquinate in the chloroplast. 2-Dehydro-3-deoxy-D-arabino-heptonate 7-phosphate phosphate-lyase (cyclyzing) (EC 4.2.3.4), encoded by ATYo_0_5G64740.
- 3-Dehydroquinate <=> H2O, water + 3-Dehydroshikimate in the chloroplast. 3-dehydroquinate hydro-lyase (EC 4.2.1.10), encoded by ATYo_0_3G15620.
- H2O, water + Sedoheptulose 1,7-bisphosphate => Orthophosphate + Sedoheptulose 7-phosphate in the chloroplast. Sedoheptulose 1,7-bisphosphate 1-phosphohydrolase (EC 3.1.3.11, 3.1.3.37), encoded by ATYo_0_3G50840.
- Adenosine 5-triphosphate + Sedoheptulose 7-phosphate => Adenosine 5-diphosphate + H+, proton + Sedoheptulose 1,7-bisphosphate in the chloroplast. ATP:Sedoheptulose 7-phosphate 1-phosphotransferase (EC 2.7.1.11), encoded by ATYo_0_2G21980 or ATYo_0_5G60240.
- Adenosine 5-diphosphate + 3 H+, proton + D-Ribose 5-phosphate => Orthophosphate + ADP-ribose in the chloroplast. ADP:D-ribose-5-phosphate adenylyltransferase (EC 2.7.7.35), encoded by unknown gene. Evidence and GPR from Uniprot or BRENDA
- H2O, water + ADP-ribose => Adenosine 5-monophosphate + 4 H+, proton + D-Ribose 5-phosphate in the chloroplast. ADP-ribose ribophosphohydrolase (EC 3.6.1.13, 3.6.1.21, 3.6.1.53), encoded by At2g42070 or At4g11980. Imported from aragem model, gpr from Uniprot
- Diphosphate, Pyrophosphate + Adenosine 5-monophosphate <=> 5-Phosphoribosyl 1-pyrophosphate + Adenine in the chloroplast. AMP:diphosphate phospho-D-ribosyltransferase (EC 2.4.2.7), encoded by At1g27450.
- Diphosphate, Pyrophosphate + 1-(5-Phospho-D-ribosyl)-ATP <=> Adenosine 5-triphosphate + 6 H+, proton + 5-Phosphoribosyl 1-pyrophosphate in the chloroplast. 1-(5-phospho-D-ribosyl)-ATP:diphosphate phospho-alpha-D-ribosyl-transferase (EC 2.4.2.17), encoded by ATYo_0_1G18770 or ATYo_0_1G52560.
- Adenosine 5-triphosphate + Uridine diphosphate => Adenosine 5-diphosphate + Uridine triphosphate in the chloroplast. ATP:UDP phosphotransferase (EC 2.7.4.6), encoded by ATYo_0_5G61860.
- Uridine triphosphate + H+, proton + D-Fructose 6-phosphate => Uridine diphosphate + Fructose 1,6-bisphosphate in the chloroplast. UTP:D-fructose-6-phosphate 1-phosphotransferase (EC 2.7.1.11), encoded by ATYo_0_2G21980 or ATYo_0_5G60240.
- Uridine diphosphate + Phosphoenolpyruvate + H+, proton => Pyruvate + Uridine triphosphate in the chloroplast. UTP:pyruvate 2-O-phosphotransferase (EC 2.7.1.40), encoded by (ATYo_0_1G39180 and ATYo_0_3G32130) or (ATYo_0_3G32130 and ATYo_0_5G51760).
- Pyruvate + Aspartate 4-semialdehyde => H2O, water + H+, proton + (2S,4S)-4-Hydroxy-2,3,4,5-tetrahydrodipicolinate in the chloroplast. Tetrahydrodipicolinate synthase (EC 4.3.3.7), encoded by ATYo_0_2G43860.
- H2O, water + L-Histidinol phosphate => Orthophosphate + 2 H+, proton + L-histidinol in the chloroplast. L-histidinol-phosphate phosphohydrolase (EC 3.1.3.15), no gene assigned.
- Phosphoenolpyruvate + 2 H+, proton + IDP => Pyruvate + ITP in the chloroplast. ITP:pyruvate 2-O-phosphotransferase (EC 2.7.1.40), encoded by (ATYo_0_1G39180 and ATYo_0_3G32130) or (ATYo_0_3G32130 and ATYo_0_5G51760).
- Pyruvate + H+, proton + Glyceraldehyde 3-phosphate => CO2, carbon dioxide + 1-Deoxy-D-xylulose_5-phosphate in the chloroplast. 1-deoxy-D-xylulose-5-phosphate_synthase (EC 2.2.1.7), encoded by ATYo_0_4G22990.
- NADP+ + 2-C-Methyl-D-erythritol_4-phosphate <=> NADPH + H+, proton + 1-Deoxy-D-xylulose_5-phosphate in the chloroplast. 1-deoxy-D-xylulose-5-phosphate_isomeroreductase (EC 1.1.1.267), encoded by ATYo_0_5G61350.
- Cytidine triphosphate + H+, proton + D-Fructose 6-phosphate => CDP + Fructose 1,6-bisphosphate in the chloroplast. CTP:D-fructose-6-phosphate 1-phosphotransferase (EC 2.7.1.11), encoded by ATYo_0_2G21980 or ATYo_0_5G60240.
- Adenosine 5-triphosphate + CDP => Adenosine 5-diphosphate + Cytidine triphosphate in the chloroplast. ATP:CDP phosphotransferase (EC 2.7.4.6), encoded by ATYo_0_5G61860.
- Cytidine triphosphate + H+, proton + 2-C-Methyl-D-erythritol_4-phosphate <=> Diphosphate, Pyrophosphate + 4-Cytidine_5-diphospho-2-C-methyl-D-erythritol in the chloroplast. 2-C-methyl-D-erythritol 4-phosphate cytidylyltransferase (EC 2.7.7.60), encoded by ATYo_0_2G11310.
- Diphosphate, Pyrophosphate + N-(5-Phospho-D-ribosyl)anthranilate <=> Anthranilate + 5-Phosphoribosyl 1-pyrophosphate in the chloroplast. N-(5-Phospho-D-ribosyl)anthranilate:pyrophosphate phosphoribosyl-transferase (EC 2.4.2.18), encoded by ATYo_0_5G25590.
- 2 H+, proton + 5-Phosphoribosyl 1-pyrophosphate + quinolinate => CO2, carbon dioxide + Diphosphate, Pyrophosphate + Nicotinic acid ribonucleotide in the chloroplast. quinolinic acid phosphoribosyltransferase (EC 2.4.2.19), no gene assigned.
- H2O, water + Diphosphate, Pyrophosphate => 2 Orthophosphate + H+, proton in the chloroplast. inorganic PPiase (EC 3.6.1.1), encoded by ATYo_0_5G17880.
- NAD+ + Orthophosphate + Glyceraldehyde 3-phosphate <=> NADH + H+, proton + 3-Phospho-D-glyceroyl phosphate in the chloroplast. D-glyceraldehyde-3-phosphate:NAD+ oxidoreductase (phosphorylating) (EC 1.2.1.12, 1.2.1.59), encoded by ATYo_0_1G25310 or ATYo_0_1G71650.
- NADPH + H+, proton + 3-Phospho-D-glyceroyl phosphate => NADP+ + Orthophosphate + Glyceraldehyde 3-phosphate in the chloroplast. D-glyceraldehyde-3-phosphate:NADP+ oxidoreductase (phosphorylating) (EC 1.2.1.13, 1.2.1.59), encoded by ((ATYo_0_1G22040 or ATYo_0_3G35610) and (ATYo_0_1G42180 or ATYo_0_3G35610)) or ((ATYo_0_1G42180 or ATYo_0_3G35610) and (ATYo_0_1G22040 or ATYo_0_3G35610)).
- D-Fructose 6-phosphate + Glyceraldehyde 3-phosphate <=> 2 H+, proton + Xylulose 5-phosphate + Erythrose 4-phosphate in the chloroplast. D-Fructose 6-phosphate:D-glyceraldehyde-3-phosphate glycolaldehyde transferase (EC 2.2.1.1), encoded by ATYo_0_2G43730 or ATYo_0_3G55460.
- Fructose 1,6-bisphosphate <=> 4 H+, proton + Dihydroxyacetone phosphate + Glyceraldehyde 3-phosphate in the chloroplast. D-fructose-1,6-bisphosphate D-glyceraldehyde-3-phosphate-lyase (glycerone-phosphate-forming) (EC 4.1.2.13), encoded by ATYo_0_2G10100 or ATYo_0_2G21000 or ATYo_0_4G46330.
- Phosphoenolpyruvate + H+, proton + dADP => Pyruvate + dATP in the chloroplast. dATP:pyruvate 2-O-phosphotransferase (EC 2.7.1.40), encoded by (ATYo_0_1G39180 and ATYo_0_3G32130) or (ATYo_0_3G32130 and ATYo_0_5G51760).
- alpha-Ketoglutarate, 2-Oxoglutarate + H+, proton + D-Alanine <=> Pyruvate + D-Glutamate in the chloroplast. D-alanine:2-oxoglutarate aminotransferase (EC 2.6.1.21), encoded by At5g57850. Imported from aragem model, gpr from Uniprot
- Adenosine 5-triphosphate + Pyruvate + Bicarbonate => Adenosine 5-diphosphate + Orthophosphate + Oxaloacetate + H+, proton in the chloroplast. pyruvate:carbon-dioxide ligase (ADP-forming) (EC 6.4.1.1), encoded by Potri.010G183200 or Potri.008G074100. Evidence and GPR from Uniprot or BRENDA
- Orthophosphate + Oxaloacetate + H+, proton => H2O, water + CO2, carbon dioxide + Phosphoenolpyruvate in the chloroplast. phosphate:oxaloacetate carboxy-lyase (adding phosphate;phosphoenolpyruvate-forming) (EC 4.1.1.31), no gene assigned. Imported from aragem model, gpr from Uniprot
- H2O, water + 1-(5-Phospho-D-ribosyl)-ATP => Diphosphate, Pyrophosphate + 3 H+, proton + Phosphoribosyl-AMP in the chloroplast. Phosphoribosyl-ATP pyrophosphohydrolase (EC 3.6.1.31), no gene assigned.
- [PR0101] Isopentenyl_diphosphate + [PR010301] trans_trans-Farnesyl_diphosphate <=> Diphosphate, Pyrophosphate + Geranylgeranyl_diphosphate in the chloroplast. geranylgeranyl pyrophosphate synthetase d0 (EC 2.5.1.29), encoded by At1g17050 or At1g78510 or ATYo_0_2G18440 or ATYo_0_4G44210 or ATYo_0_3G23570 or ATYo_0_3G23610 or ATYo_0_3G38990 or ATYo_0_3G23570 or ATYo_0_3G23610 or ATYo_0_3G38990 or ATYo_0_3G23570 or ATYo_0_3G23610 or ATYo_0_3G38990 or ATYo_0_3G23570 or ATYo_0_3G23610 or ATYo_0_3G38990 or ATYo_0_3G23570 or ATYo_0_3G23610 or ATYo_0_3G38990 or ATYo_0_2G18440 or ATYo_0_4G44210 or (ATYo_0_4G45840 and (ATYo_0_2G18440 or ATYo_0_4G44210)).
- Diphosphate, Pyrophosphate + all-trans-Octaprenyl diphosphate => [PR0101] Isopentenyl_diphosphate + all-trans-Heptaprenyl diphosphate in the chloroplast. rxn12008 (EC 2.5.1.-), encoded by At4g36810 or At1g78510 or At3g14530 or At2g18620 or At3g29430 or At3g14550 or At1g22940 or At3g14510 or At3g32040. Imported from aragem model, gpr from Uniprot
- [PR0101] Isopentenyl_diphosphate <=> Dimethylallyl_diphosphate in the chloroplast. isopentenyl-diphosphate Delta3-Delta2-isomerase (EC 5.3.3.2), encoded by ATYo_0_3G11860 or ATYo_0_5G24090.
- [PR0101] Isopentenyl_diphosphate + Dimethylallyl_diphosphate => Diphosphate, Pyrophosphate + Geranyl_diphosphate in the chloroplast. dimethylallyltranstransferase_d0 (EC 2.5.1.1), no gene assigned.
- Diphosphate, Pyrophosphate + Uridine 5-phosphate <=> Uracil + 5-Phosphoribosyl 1-pyrophosphate in the chloroplast. UMP:diphosphate phospho-alpha-D-ribosyltransferase (EC 2.4.2.9), encoded by At3g53900.
- NADP+ + 5,6-Dihydrouracil <=> NADPH + H+, proton + Uracil in the chloroplast. 5,6-Dihydrouracil:NADP+ oxidoreductase (EC 1.3.1.2), encoded by At3g17810.
- 3 NADPH + 3 H+, proton + Geranylgeranyl_diphosphate => 3 NADP+ + [PR010401] Phytyl_diphosphate in the chloroplast. geranylgeranyl reductase (EC 1.3.1.83), encoded by ATYo_0_1G66890.
- Indoleglycerol phosphate <=> 2 H+, proton + Glyceraldehyde 3-phosphate + Indole in the chloroplast. (1S,2R)-1-C-(indol-3-yl)glycerol 3-phosphate D-glyceraldehyde-3-phosphate-lyase (EC 4.2.1.20, 4.1.2.8), encoded by (ATYo_0_3G49710 and (ATYo_0_4G34480 or ATYo_0_5G53600)) or (ATYo_0_3G49710 and (ATYo_0_4G34480 or ATYo_0_5G53600)).
- NADPH + H+, proton + 3-Dehydroshikimate => NADP+ + Shikimate in the chloroplast. shikimate:NADP+ 3-oxidoreductase (EC 1.1.1.25, 1.1.1.282), encoded by ATYo_0_3G15620.
- Adenosine 5-triphosphate + Shikimate => Adenosine 5-diphosphate + H+, proton + Shikimate 3-phosphate in the chloroplast. SA kinase (EC 2.7.1.71), no gene assigned.
- alpha-Ketoglutarate, 2-Oxoglutarate + H+, proton + L-Histidinol phosphate <=> Glutamate + 3-(Imidazol-4-yl)-2-oxopropyl phosphate in the chloroplast. 5-Amino-2-oxopentanoate:2-oxoglutarate aminotransferase (EC 2.6.1.9), encoded by ATYo_0_1G64420.
- Adenosine 5-triphosphate + Glutamate + Cysteine => Adenosine 5-diphosphate + Orthophosphate + gamma-L-Glutamyl-L-cysteine in the chloroplast. L-glutamate:L-cysteine gamma-ligase (ADP-forming) (EC 6.3.2.2), encoded by ATYo_0_4G30410.
- Adenosine 5-triphosphate + Glycine + gamma-L-Glutamyl-L-cysteine => Adenosine 5-diphosphate + Orthophosphate + Glutathione + 2 H+, proton in the chloroplast. gamma-L-glutamyl-L-cysteine:glycine ligase (ADP-forming) (EC 6.3.2.3), encoded by At5g27380. Imported from aragem model, gpr from Uniprot
- Hydrogen peroxide + 2 Glutathione => 2 H2O, water + Glutathione disulfide in the chloroplast. glutathione:hydrogen-peroxide oxidoreductase (EC 1.11.1.9), encoded by At4g31870. Imported from aragem model, gpr from Uniprot
- H2O, water + Phosphoribosyl-AMP => 5-(5-Phospho-D-ribosylaminoformimino)-1-(5-phosphoribosyl)-imidazole-4-carboxamide in the chloroplast. 1-(5-phospho-D-ribosyl)-AMP 1,6-hydrolase (EC 3.5.4.19), no gene assigned.
- 5-(5-Phospho-D-ribosylaminoformimino)-1-(5-phosphoribosyl)-imidazole-4-carboxamide => N-(5'-Phospho-D-1'-ribulosylformimino)-5-amino-1-(5''-phospho-D-ribosyl)-4-imidazolecarboxamide in the chloroplast. N-(5'-phospho-D-ribosylformimino)-5-amino-1- (5''-phospho-D-ribosyl)-4-imidazolecarboxamide ketol-isomerase; (EC 5.3.1.16), no gene assigned.
- Glutamine + N-(5'-Phospho-D-1'-ribulosylformimino)-5-amino-1-(5''-phospho-D-ribosyl)-4-imidazolecarboxamide => Glutamate + 3 H+, proton + D-erythro-1-(Imidazol-4-yl)glycerol 3-phosphate + 5-amino-1-(5-phospho-D-ribosyl)imidazole-4-carboxamide in the chloroplast. 5-[(5-phospho-1-deoxy-D-ribulos-1-ylamino)methylideneamino]-1-(5-phospho-beta-D-ribosyl)imidazole-4-carboxamide D-erythro-1-(imidazol-4-yl)glycerol 3-phosphate-lyase (L-glutamine-hydrolysing; 5-amino-1-(5-phospho-beta-D-ribosyl)imidazole-4-carboxamide-forming) (EC 4.3.2.10), encoded by ATYo_0_4G34250.
- alpha-Ketoglutarate, 2-Oxoglutarate + Arogenate <=> Glutamate + Prephenate in the chloroplast. L-arogenate:2-oxoglutarate aminotransferase (EC 2.6.1.79), encoded by ATYo_0_2G21800.
- Adenosine 5-triphosphate + Ammonia + Glutamate => Adenosine 5-diphosphate + Orthophosphate + Glutamine + H+, proton in the chloroplast. Gln synthetase (EC 6.3.1.2), encoded by ATYo_0_5G36110.
- Glutamine + Chorismate => Pyruvate + Glutamate + H+, proton + Anthranilate in the chloroplast. Chorismate pyruvate-lyase (amino-accepting) (EC 4.1.3.27), encoded by (At1g24807 and ATYo_0_2G28560 and At3g55870 and At5g57890) or (At1g24909 and ATYo_0_2G28560 and At3g55870 and At5g57890) or (At1g25220 and ATYo_0_2G28560 and At3g55870 and At5g57890) or (At1g24807 and ATYo_0_2G28560 and At5g05730 and At5g57890) or (At1g24909 and ATYo_0_2G28560 and At5g05730 and At5g57890) or (At1g25220 and ATYo_0_2G28560 and At5g05730 and At5g57890). GPR curated from Uniprot stating that this enzyme is aheterotetramer, and a phylogenetic tree from an MSA of allgenes from KEGG associated to this reaction to find out whichof the genes not manually curated in Uniprot is an isoform ofwhich manually curated subunit.
- H2O, water + Glutamate + H+, proton + 2,3,4,5-Tetrahydrodipicolinate => alpha-Ketoglutarate, 2-Oxoglutarate + Diaminopimelate in the chloroplast. DAP aminotransferase (EC 2.6.1.83), encoded by ATYo_0_4G41110.
- Ammonia + alpha-Ketoglutarate, 2-Oxoglutarate + 2 H+, proton + 2 Reduced ferredoxin => H2O, water + Glutamate + 2 Oxidized ferredoxin in the chloroplast. L-glutamate:ferredoxin oxidoreductase (deaminating) (EC 1.4.7.1), encoded by ATYo_0_2G39660 or ATYo_0_5G12970 or ATYo_0_5G52280.
- H2O, water + CO2, carbon dioxide + Ribulose 1,5-bisphosphate => 2 H+, proton + 2 3-Phosphoglycerate + rubisco carboxylation/oxygenation constraint in the chloroplast. RuBisCO (EC 4.1.1.39), encoded by (AtCg00490 and (ATYo_0_1G59880 or ATYo_0_5G38050 or ATYo_0_5G38060)) or (AtCg00490 and (ATYo_0_1G59880 or ATYo_0_5G38050 or ATYo_0_5G38060)) or (AtCg00490 and (ATYo_0_1G59880 or ATYo_0_5G38050 or ATYo_0_5G38060)) or (AtCg00490 and (ATYo_0_1G59880 or ATYo_0_5G38050 or ATYo_0_5G38060)).
- 2 H+, proton + beta-D-glucose 6-phosphate <=> D-Fructose 6-phosphate in the chloroplast. beta-D-Glucose 6-phosphate ketol-isomerase (EC 5.3.1.9), encoded by ATYo_0_4G31890.
- ITP + D-Fructose 6-phosphate => IDP + Fructose 1,6-bisphosphate in the chloroplast. ITP:D-fructose-6-phosphate 1-phosphotransferase (EC 2.7.1.11), encoded by ATYo_0_2G21980 or ATYo_0_5G60240.
- 2 H+, proton + D-Mannose 6-phosphate <=> D-Fructose 6-phosphate in the chloroplast. D-mannose-6-phosphate aldose-ketose-isomerase (EC 5.3.1.8), encoded by Potri.004G099100 or Potri.017G115500. Evidence and GPR from Uniprot or BRENDA
- 3 H+, proton + N-(5-Phospho-D-ribosyl)anthranilate => 1-(2-Carboxyphenylamino)-1-deoxy-D-ribulose 5-phosphate in the chloroplast. N-(5-Phospho-beta-D-ribosyl)anthranilate ketol-isomerase (EC 5.3.1.24), encoded by ATYo_0_1G36490 or ATYo_0_5G14290.
- 1-(2-Carboxyphenylamino)-1-deoxy-D-ribulose 5-phosphate => H2O, water + CO2, carbon dioxide + Indoleglycerol phosphate in the chloroplast. 1-(2-Carboxyphenylamino)-1-deoxy-D-ribulose-5-phosphate carboxy-lyase(cyclizing) (EC 4.1.1.48), no gene assigned.
- H2O, water + Adenosine 3',5'-bisphosphate => Orthophosphate + Adenosine 5-monophosphate in the chloroplast. adenosine-3',5'-bisphosphate 3'-phosphohydrolase (EC 3.1.3.7, 3.1.3.97), no gene assigned. Imported from aragem model, gpr from Uniprot
- Adenosine 5-monophosphate + 2 H+, proton + Sulfite + Thioredoxin disulfide => Adenosine 5-phosphosulfate + Thioredoxin in the chloroplast. AMP,sulfite:thioredoxin-disulfide oxidoreductase (adenosine-5'-phosphosulfate-forming) (EC 1.8.4.10), encoded by A0A1S3AZP0. Evidence and GPR from Uniprot or BRENDA
- Adenosine 5-triphosphate + 3 H+, proton + Adenosine 5-phosphosulfate => Adenosine 5-diphosphate + 3'-Phosphoadenylyl sulfate in the chloroplast. ATP:adenylylsulfate 3'-phosphotransferase (EC 2.7.1.25), encoded by At2g14750 or At5g67520 or At4g39940. Imported from aragem model, gpr from Uniprot
- H2O, water + 3'-Phosphoadenylyl sulfate => Orthophosphate + 4 H+, proton + Adenosine 5-phosphosulfate in the chloroplast. 3'-phospho-5'-adenylyl sulfate 3'-phosphohydrolase (EC 3.1.3.7), no gene assigned. Imported from aragem model, gpr from Uniprot
- 2 H+, proton + 2 Reduced ferredoxin + [PR0101] 1-Hydroxy-2-methyl-2-butenyl_4-diphosphate => H2O, water + [PR0101] Isopentenyl_diphosphate + 2 Oxidized ferredoxin in the chloroplast. isopentenyl-diphosphate:ferredoxin oxidoreductase (EC 1.17.7.4), encoded by ATYo_0_4G41850.
- H2O, water + Guanosine triphosphate => Orthophosphate + Guanosine diphosphate + H+, proton in the chloroplast. GTP phosphohydrolase (EC 3.6.1.5, 3.6.5.1, 3.6.5.2, 3.6.5.3), encoded by OtCpg00250. Imported from aragem model, gpr from Uniprot
- 2 H+, proton + 2 Reduced ferredoxin + [PR0101] 1-Hydroxy-2-methyl-2-butenyl_4-diphosphate => H2O, water + 2 Oxidized ferredoxin + Dimethylallyl_diphosphate in the chloroplast. dimethylallyl diphosphate:ferredoxin oxidoreductase (EC 1.17.7.4), encoded by ATYo_0_4G41850.
- H2O, water + Adenosine 5-phosphosulfate => Adenosine 5-monophosphate + Sulfate + 2 H+, proton in the chloroplast. adenylylsulfate sulfohydrolase (EC 3.6.2.1), encoded by At3g56490. Imported from aragem model, gpr from Uniprot
- H2O, water + Adenosine 5-monophosphate => Orthophosphate + Adenosine in the chloroplast. adenosine 5'-monophosphate phosphohydrolase (EC 3.1.3.5), encoded by GRMZM2G044819_T01.CDS or GRMZM2G044819_T02.CDS or GRMZM2G044819_T03.CDS. Evidence and GPR from Uniprot or BRENDA
- Adenosine 5-triphosphate + Adenosine => Adenosine 5-diphosphate + Adenosine 5-monophosphate + H+, proton in the chloroplast. ATP:adenosine 5'-phosphotransferase (EC 2.7.1.20), encoded by GRMZM2G144245_T01.CDS or GRMZM2G051842_T01.CDS or GRMZM2G171400_T01.CDS or GRMZM2G473104_T01.CDS or GRMZM2G072091_T01.CDS or GRMZM2G121128_T01.CDS or GRMZM2G051842_T02.CDS. Evidence and GPR from Uniprot or BRENDA
- H2O, water + Adenosine 5-monophosphate + H+, proton => Ammonia + Inosine 5-Monophosphate in the chloroplast. AMP aminohydrolase (EC 3.5.4.17, 3.5.4.6), encoded by Potri.006G102000 or Potri.016G119300 or Potri.010G034800. Evidence and GPR from Uniprot or BRENDA
- H2O, water + NAD+ + H+, proton + Inosine 5-Monophosphate <=> NADH + Xanthosine 5'-phosphate in the chloroplast. IMP:NAD+ oxidoreductase (EC 1.1.1.205), encoded by GRMZM2G035042_T01.CDS. Evidence and GPR from Uniprot or BRENDA
- H2O, water + Adenosine 5-triphosphate + Glutamine + Xanthosine 5'-phosphate => Diphosphate, Pyrophosphate + Adenosine 5-monophosphate + Glutamate + 2 H+, proton + GMP in the chloroplast. xanthosine-5'-phosphate:L-glutamine amido-ligase (AMP-forming) (EC 6.3.5.2), encoded by GRMZM2G029573_T02.CDS or GRMZM2G029573_T03.CDS or GRMZM2G029573_T04.CDS or GRMZM2G147450_T03.CDS or GRMZM2G147450_T01.CDS or GRMZM2G147450_T02.CDS or GRMZM2G029573_T01.CDS. Evidence and GPR from Uniprot or BRENDA
- H2O, water + Guanosine 3',5'-bis(diphosphate) <=> Diphosphate, Pyrophosphate + Guanosine diphosphate + H+, proton in the chloroplast. guanosine-3',5'-bis(diphosphate) 3'-diphosphohydrolase (EC 3.1.7.2), encoded by GRMZM2G086714_T01.CDS or GRMZM2G106931_T01.CDS. Evidence and GPR from Uniprot or BRENDA
- [PR0101] Isopentenyl_diphosphate + Neryl diphosphate <=> Diphosphate, Pyrophosphate + 2-cis,6-cis-Farnesyl diphosphate in the chloroplast. R12638 (EC 2.5.1.142, 2.5.1.92), encoded by K7WQ45.
- [PR0101] Isopentenyl_diphosphate + 2-cis,6-cis-Farnesyl diphosphate <=> Diphosphate, Pyrophosphate + Nerylneryl diphosphate in the chloroplast. R12639 (EC 2.5.1.142), encoded by K7WQ45.
- NADPH + 2 S-Adenosylmethionine + tRNA containing 6-isopentenyladenosine + Sulfur donor <=> NADP+ + Adenosylhomocysteine + L-Methionine + H+, proton + 5'-Deoxyadenosine + 2-Methylthio-N6-dimethylallyladenine in tRNA in the chloroplast. tRNA (N6-dimethylallyladenosine):sulfur-donor,S-adenosyl-L-methionine C2-methylthiotransferase (EC 2.8.4.3), encoded by ATYo_0_4G43820.
- NADPH + S-Adenosylmethionine + tRNA containing 6-isopentenyladenosine + Sulfur donor <=> NADP+ + L-Methionine + 5'-Deoxyadenosine + 2-Thio-N6-dimethylallyladenine in tRNA in the chloroplast. R10646 (EC 2.8.4.3), encoded by ATYo_0_4G43820.
- S-Adenosylmethionine + 2-Thio-N6-dimethylallyladenine in tRNA <=> Adenosylhomocysteine + H+, proton + 2-Methylthio-N6-dimethylallyladenine in tRNA in the chloroplast. R10647 (EC 2.8.4.3), encoded by ATYo_0_4G43820.
- Adenosine 5-triphosphate + 2 H+, proton + Bicarbonate => Adenosine 5-diphosphate + Carboxyphosphate in the chloroplast. ATP:HCO3- phosphotransferase (EC 6.3.5.5), encoded by ATYo_0_1G36900 or ATYo_0_3G36730.
- Ammonia + Carboxyphosphate => Orthophosphate + 3 H+, proton + Carbamate in the chloroplast. R10949 (EC 6.3.5.5), encoded by ATYo_0_1G36900 or ATYo_0_3G36730.
- H+, proton + Arogenate => H2O, water + CO2, carbon dioxide + Phenylalanine in the chloroplast. AGN dehydratase (EC 4.2.1.91), encoded by ATYo_0_1G17220 or ATYo_0_2G26870 or ATYo_0_3G16960 or ATYo_0_5G29380.
- H2O, water + Cys-Gly => Glycine + Cysteine in the chloroplast. L-cysteinylglycine dipeptidase (EC 3.4.11.1, 3.4.11.2, 3.4.11.23, 3.4.13.-), encoded by At4g30910 or At4g30920. Imported from aragem model, gpr from Uniprot
- Cysteine + [Protein]-L-cysteine <=> L-Alanine + [Protein]-S-sulfanyl-L-cysteine in the chloroplast. L-cysteine:sulfur-acceptor sulfurtransferase (EC 2.8.1.7), encoded by ATYo_0_1G17460.
- [Protein]-L-cysteine + [Enzyme]-S-sulfanylcysteine <=> [Enzyme]-cysteine + [Protein]-S-sulfanyl-L-cysteine in the chloroplast. [enzyme]-S-sulfanylcysteine:sulfur-acceptor sulfurtransferase (EC 2.8.1.7), encoded by ATYo_0_1G17460.
- [Protein]-S-sulfanyl-L-cysteine + Thioredoxin => H+, proton + Hydrosulfide + [Protein]-L-cysteine + Thioredoxin disulfide in the chloroplast. R12690 (EC 2.8.1.2), no gene assigned. Evidence and GPR from Uniprot or BRENDA
- Adenosine 5-triphosphate + Sulfate + H+, proton => Diphosphate, Pyrophosphate + Adenosine 5-phosphosulfate in the chloroplast. ATP sulfurylase (EC 2.7.7.4), encoded by ATYo_0_3G32050 or ATYo_0_4G21890 or ATYo_0_5G42940.
- 8 H+, proton + Nitrite + 6 Reduced ferredoxin => 2 H2O, water + Ammonia + 6 Oxidized ferredoxin in the chloroplast. Fd-NO2 reductase (EC 1.7.7.1), encoded by ATYo_0_2G16000.
- H2O, water + NAD+ + 3-Aminopropanal => NADH + H+, proton + beta-Alanine in the chloroplast. 3-aminopropanal:NAD+ oxidoreductase (EC 1.2.1.19, 1.2.1.3, 1.2.1.5), encoded by At4g34240 or At1g74920. Imported from aragem model, gpr from Uniprot
- 7 H+, proton + Sulfite + 6 Reduced ferredoxin => 3 H2O, water + 6 Oxidized ferredoxin + Hydrosulfide in the chloroplast. SO3 reductase (EC 1.8.7.1), encoded by ATYo_0_5G13370.
- H2O, water + 2 NAD+ + L-histidinol => 2 NADH + 2 H+, proton + L-Histidine in the chloroplast. L-histidinol:NAD+ oxidoreductase (EC 1.1.1.23), encoded by At5g63890. Imported from aragem model, gpr from Uniprot
- H+, proton + meso-Diaminopimelate => CO2, carbon dioxide + Lysine in the chloroplast. DAP decarboxylase (EC 4.1.1.20), encoded by ATYo_0_3G23440 or ATYo_0_5G20020.
- NADP+ + Formate <=> NADPH + CO2, carbon dioxide in the chloroplast. formate:NADP+ oxidoreductase (EC 1.17.1.10), encoded by GRMZM2G085078_T01.CDS or GRMZM2G085078_T02.CDS. Evidence and GPR from Uniprot or BRENDA
- H+, proton + 2 Reduced ferredoxin + 2-C-Methyl-D-erythritol 2 4-cyclodiphosphate => H2O, water + 2 Oxidized ferredoxin + [PR0101] 1-Hydroxy-2-methyl-2-butenyl_4-diphosphate in the chloroplast. (E)-4-hydroxy-3-methylbut-2-enyl-diphosphate synthase (EC 1.17.7.1), no gene assigned.
- H2O, water + 1D-myo-Inositol 3-phosphate => Orthophosphate + 2 H+, proton + myo-Inositol in the chloroplast. 1D-myo-inositol 3-phosphate phosphohydrolase (EC 3.1.3.25), encoded by At1g31190 or At4g39120. Imported from aragem model, gpr from Uniprot
- S-Adenosylmethionine + Tetrahydropteroyltri-L-glutamate <=> Adenosylhomocysteine + H+, proton + 5-Methyltetrahydropteroyltri-L-glutamate in the chloroplast. adomet-dependent methyltransferase (EC 2.1.1.-), no gene assigned. see doi.org/10.1074/jbc.M313250200
- NADP+ + H+, proton + Prephenate => NADPH + CO2, carbon dioxide + 3-(4-Hydroxyphenyl)pyruvate in the chloroplast. prephenate:NADP+ oxidoreductase(decarboxylating) (EC 1.3.1.13), no gene assigned. Imported from aragem model, gpr from Uniprot
- Adenosine 5-triphosphate + H+, proton + dGDP => Adenosine 5-diphosphate + dGTP in the chloroplast. ATP:dGDP phosphotransferase (EC 2.7.4.6), encoded by At4g11010 or At5g63310 or At4g23900.
- Phosphoenolpyruvate + 2 H+, proton + dGDP => Pyruvate + dGTP in the chloroplast. dGTP:pyruvate 2-O-phosphotransferase (EC 2.7.1.40), encoded by (At1g32440 and At3g22960) or (At3g22960 and At5g52920).
- (R)-S-Lactoylglutathione <=> Glutathione + H+, proton + Methylglyoxal in the chloroplast. (R)-S-Lactoylglutathione methylglyoxal-lyase (isomerizing) (EC 4.4.1.5), encoded by At1g67280.
- H2O, water + Glutathione => Glutamate + Cys-Gly in the chloroplast. glutathione gamma-glutamylaminopeptidase (EC 3.4.19.13), encoded by unknown gene. Evidence and GPR from Uniprot or BRENDA
- Glutamate + H+, proton <=> D-Glutamate in the chloroplast. glutamate racemase (EC 5.1.1.3), encoded by A0A9Q0BYR0. Evidence exists only for production of D-glutamate, so there must be some way to get rid of it
- Adenosine 5-triphosphate + H+, proton + Adenylyl selenate => Adenosine 5-diphosphate + 3'-Phosphoadenylyl selenate in the chloroplast. ATP:adenylylsulfate 3'-phosphotransferase (EC 2.7.1.25), encoded by At2g14750 or At5g67520 or At4g39940. Imported from aragem model, gpr from Uniprot
- NADPH + 3'-Phosphoadenylyl selenate => NADP+ + 5 H+, proton + Selenite + Adenosine 3',5'-bisphosphate in the chloroplast. rxn11637, encoded by unknown gene. Evidence and GPR from Uniprot or BRENDA
- 3 H+, proton + [PR0101] Isopentenyl_diphosphate + Geranylgeranyl_diphosphate => Diphosphate, Pyrophosphate + all-trans-Pentaprenyl diphosphate in the chloroplast. geranylgeranyl-diphosphate:isopentenyl-diphosphate transtransferase (EC 2.5.1.81), encoded by A0A0U3BRC5. Imported from aragem model, gpr from Uniprot
- [PR0101] Isopentenyl_diphosphate + all-trans-Pentaprenyl diphosphate => Diphosphate, Pyrophosphate + all-trans-Hexaprenyl diphosphate in the chloroplast. PPTT (EC 2.5.1.-), encoded by At4g36810 or At1g78510 or At3g14530 or At2g18620 or At3g29430 or At3g14550 or At1g22940 or At3g14510 or At3g32040. Imported from aragem model, gpr from Uniprot